Novobiocin biosynthesis in Pantoea ananatis PA13
Subsystem of Path2Models BMID000000142602, a genome-scale metabolic model of Pantoea ananatis PA13. It holds 2 reactions and 3 genes.
The model assigns no subsystems; reactions are grouped by the KEGG pathway of their KEGG reaction, so a group may be only a fragment of its pathway. Arrows are two-way because the pipeline did not curate directions.

1. L-tyrosine:2-oxoglutarate aminotransferase (MNXR32524_i), EC 2.6.1.1, 2.6.1.5, 2.6.1.57, 2.6.1.9
   2-oxoglutarate + L-tyrosine zwitterion ⇌ 3-(4-hydroxyphenyl)pyruvate + L-glutamate  (intracellular)
   Genes: hisC [PAGR_g1560] or PAGR_RS20565 [PAGR_g4008]
   KEGG R00734

2. Prephenate:NAD+ oxidoreductase(decarboxylating) (MNXR4402_i), EC 1.3.1.12, 1.3.1.43, 1.3.1.52
   prephenate + NAD(+) ⇌ NADH(2-) + CO(2) + 3-(4-hydroxyphenyl)pyruvate  (intracellular)
   Genes: tyrA [PAGR_g1019]
   KEGG R01728